adenosine ribonucleotides de novo biosynthesis in an organism or community that the file does not name
Subsystem of B_producta (DriesClose/Validation-PaRMMoSaHN), a genome-scale metabolic model of an organism or community that the file does not name. It holds 5 reactions and 3 genes.

1. ATP:AMP phosphotransferase, EC 2.7.4.3
   H+ + ATP + AMP <=> 2 ADP  (cytosol)
   Genes: OCPOBL_24870

2. IMP:L-aspartate ligase (GDP-forming), EC 6.3.4.4
   IMP + GTP + L-Aspartate => Phosphate + 2 H+ + GDP + Adenylosuccinate  (cytosol)
   Genes: OCPOBL_25790

3. N6-(1,2-dicarboxyethyl)AMP AMP-lyase (fumarate-forming), EC 4.3.2.2
   Adenylosuccinate <=> AMP + Fumarate  (cytosol)
   Genes: OCPOBL_25755

4. 1-(5'-Phosphoribosyl)-5-amino-4-(N-succinocarboxamide)-imidazole AMP-lyase, EC 4.3.2.2
   SAICAR <=> H+ + Fumarate + AICAR  (cytosol)
   Genes: OCPOBL_25755

5. ATP:dAMP phosphotransferase, EC 2.7.4.3
   H+ + ATP + dAMP <=> ADP + dADP  (cytosol)
   Genes: OCPOBL_24870